# De Novo Triacylglycerol Biosynthesis TG(16:0/14:0/18:3(6Z,9Z,12Z)) (SMP0151800)

Organism: Bos taurus
Category: Metabolite Pathway / Metabolic
Propagated by homology from SMP0017623

## Summary
A triglyceride (TG, triacylglycerol, TAG, or triacylglyceride) is an ester derived from glycerol and three fatty acids. Triglycerides are the main constituents of body fat in humans and other animals, as well as vegetable fat. They are also present in the blood to enable the bidirectional transference of adipose fat and blood glucose from the liver, and are a major component of human skin oils. (Wikipedia) De novo biosynthesis of triglycerides is also known as the phosphatidic acid pathway, and it is mainly associated with the liver and adipose tissue. All membrane-localized enzymes are coloured dark green in the image. First, dihydroxyacetone phosphate (or glycerone phosphate) from glycolysis is used by the cytosolic enzyme glycerol-3-phosphate dehydrogenase [NAD(+)] to synthesize sn-glycerol 3-phosphate. Second, the mitochondrial outer membrane enzyme glycerol-3-phosphate acyltransferase esterifies an acyl-group to the sn-1 position of sn-glycerol 3-phosphate to form 1-acyl-sn-glycerol 3-phosphate (lysophosphatidic acid or LPA). The next three steps are localized to the endoplasmic reticulum membrane. The enzyme 1-acyl-sn-glycerol-3-phosphate acyltransferase converts LPA into phosphatidic acid (1,2-diacyl-sn-glycerol 3-phosphate) by esterifying an acyl-group to the sn-2 position of the glycerol backbone. Next, magnesium-dependent phosphatidate phosphatase catalyzes the conversion of phosphatidic acid into diacylglycerol. Last, the enzyme diacylglycerol O-acyltransferase synthesizes triacylglycerol from diacylglycerol and a fatty acyl-CoA.

## Proteins
Glycerol-3-phosphate dehydrogenase [NAD(+)], cytoplasmic (GPD1, Q5EA88)

## Metabolites
Coenzyme A; DG(16:0/14:0/0:0); Dihydroxyacetone phosphate; Glycerol 3-phosphate; Hydrogen Ion; LysoPA(16:0/0:0); NAD; NADH; PA(16:0/14:0); Phosphate; Tetradecanoyl-CoA ; TG(16:0/14:0/18:3(6Z,9Z,12Z)); Water; γ-Linolenoyl-CoA

## Reactions among these elements
1. Dihydroxyacetone phosphate + NADH => Glycerol 3-phosphate + NAD; catalyst: Glycerol-3-phosphate dehydrogenase [NAD(+)], cytoplasmic (GPD1)
2. LysoPA(16:0/0:0) + Tetradecanoyl-CoA  => Coenzyme A + PA(16:0/14:0); catalyst: 1-Acyl-sn-glycerol-3-phosphate acyltransferase
3. PA(16:0/14:0) + Water => DG(16:0/14:0/0:0) + Phosphate; catalyst: Phosphatidate phosphatase
4. DG(16:0/14:0/0:0) + γ-Linolenoyl-CoA => TG(16:0/14:0/18:3(6Z,9Z,12Z)) + Coenzyme A; catalyst: Diacylglycerol O-acyltransferase

## References
PMID 16305752, PMID 16276094, PMID 11860120, PMID 19393038, PMID 11827942, PMID 12077321